Lactobacillus paralimentarius DSM 13961 = JCM 10707 (Tjmoutinho/Lactobacillus): Sphingolipid metabolism
Organism: Companilactobacillus paralimentarius
4 reactions and 12 genes.
The model file names no subsystems; reactions are grouped by the subsystem or pathway that their identifiers have in BiGG, VMH, KEGG or MetaCyc, so a group may be only a fragment of its pathway.

- H2O + LacCer ⇌ Galactose + Glucocerebroside in the cytosol. beta-D-Galactosyl-1,4-beta-D-glucosylceramide galactohydrolase (EC 3.2.1.23), encoded by 1423765_._3_._peg_._1115 or 1423765_._3_._peg_._478 or 1423765_._3_._peg_._55.
- H2O + Digalactosylceramide ⇌ Galactose + Cerebroside in the cytosol. Digalactosylceramide galactohydrolase (EC 3.2.1.22), encoded by 1423765_._3_._peg_._1171 or 1423765_._3_._peg_._1172.
- Neu5Ac + Cerebroside ⇌ H2O + GM4 in the cytosol. Acylneuraminyl hydrolase (EC 3.2.1.18), encoded by 1423765_._3_._peg_._1431 or 1423765_._3_._peg_._1918 or 1423765_._3_._peg_._1919 or 1423765_._3_._peg_._1920 or 1423765_._3_._peg_._2254 or 1423765_._3_._peg_._2615 or 1423765_._3_._peg_._2762.
- H2O + LacCer ⇌ beta D-Galactose + Glucocerebroside in the cytosol. beta-D-Galactosyl-1,4-beta-D-glucosylceramide galactohydrolase (EC 3.2.1.23), encoded by 1423765_._3_._peg_._1115 or 1423765_._3_._peg_._478 or 1423765_._3_._peg_._55.